allOutput (diCenzo-GC/Rhizobium_review_article): Porphyrin and chlorophyll metabolism
Organism: an organism or community that the file does not name
27 reactions and 30 genes.
The model file names no subsystems; reactions are grouped by the subsystem or pathway that their identifiers have in BiGG, VMH, KEGG or MetaCyc, so a group may be only a fragment of its pathway.

reaction | equation | compartment | EC | gene rule | PMID
L-Glutamyl-tRNA(Glu) synthetase | ATP + L-Glutamine + H+ + tRNA-Glu → PPi + AMP + L-Glutamyl-tRNA-Glu | cytosol | 6.1.1.17, 6.1.1.24 | smc03172 | -
Delta-aminolevulinic acid dehydratase | 2 5-Aminolevulinate → 2 H2O + H+ + Porphobilinogen | cytosol | 4.2.1.24 | smc01766 or UnknownC | -
Porphobilinogen deaminase | H2O + 4 Porphobilinogen → 4 NH3 + Hydroxymethylbilane | cytosol | 2.5.1.61, 4.3.1.8 | smc03231 | -
Uroporphyrinogen-III synthase | Hydroxymethylbilane ⇌ H2O + UroporphyrinogenIII | cytosol | 4.2.1.75 | smc03232 | -
Uroporphyrinogen III decarboxylase | 4 H+ + UroporphyrinogenIII ⇌ 4 CO2 + CoproporphyrinogenIII | cytosol | 4.1.1.37 | smc02794 | -
Coproporphyrinogen III oxidase | O2 + 2 H+ + CoproporphyrinogenIII ⇌ 2 H2O + 2 CO2 + ProtoporphyrinogenIX | cytosol | 1.3.3.3 | smc00180 | -
Protoporphyrinogen-IX:oxygen oxidoreductase | 3 O2 + 2 ProtoporphyrinogenIX → 6 H2O + 2 Protoporphyrin | cytosol | 1.3.3.4 | UnknownC | -
Protoporphyrin ferrochelatase | Protoporphyrin + Fe2+ ⇌ Heme + 2 H+ | cytosol | 4.99.1.1 | smc04019 | -
Protoheme IX farnesyltransferase | H2O + Heme + Farnesyldiphosphate ⇌ PPi + hemeO | cytosol | 2.5.1.- | smc00450 | -
Uroporphyrin-III C-methyltransferase | 2 S-Adenosyl-L-methionine + UroporphyrinogenIII ⇌ 2 S-Adenosyl-homocysteine + 2 H+ + Precorrin 2 | cytosol | 2.1.1.107 | smc04284 or smc01053 or smb20987 | -
Precorrin-2 C(20)-methyltransferase | S-Adenosyl-L-methionine + H+ + Precorrin 2 ⇌ S-Adenosyl-homocysteine + Precorrin 3A | cytosol | 2.1.1.130 | smc03191 | -
Precorrin-3B C(17)-methyltransferase | S-Adenosyl-L-methionine + Precorrin 3B ⇌ S-Adenosyl-homocysteine + 2 H+ + Precorrin 4 | cytosol | 2.1.1.131 | smc03190 | -
Precorrin-4 C(11)-methyltransferase | S-Adenosyl-L-methionine + Precorrin 4 ⇌ S-Adenosyl-homocysteine + H+ + Precorrin 5 | cytosol | 2.1.1.133 | smc03187 | -
Precorrin 6A synthase | H2O + S-Adenosyl-L-methionine + Precorrin 5 ⇌ S-Adenosyl-homocysteine + Acetate + 2 H+ + Precorrin 6A | cytosol | 2.1.1.152 | smc03194 | -
Precorrin-6Y C5,15-methyltransferase | 2 S-Adenosyl-L-methionine + Precorrin 6B ⇌ CO2 + 2 S-Adenosyl-homocysteine + 2 H+ + Precorrin 8 | cytosol | 2.1.1.132 | smc03188 | -
Precorrin-8X methylmutase | H+ + Precorrin 8 ⇌ Hydrogenobyrinate | cytosol | 5.4.1.2, 5.4.99.61 | smc03192 | -
Precorrin-6A reductase | NADP + Precorrin 6B ⇌ NADPH + H+ + Precorrin 6A | cytosol | 1.3.1.54 | smc03189 | -
Threonine-phosphate decarboxylase | H+ + L-Threonine phosphate → CO2 + (R)-1-Aminopropan-2-yl phosphate | cytosol | 4.1.1.81 | smc04281 | -
Adenosylcobinamide-phosphate synthase | ATP + (R)-1-Aminopropan-2-yl phosphate + Adenosylcobyric acid ⇌ ADP + Phosphate + 2 H+ + Adenosyl cobinamide phosphate | cytosol | 6.3.1.10 | smc04279 | -
Adenosylcobinamide-phosphate guanylyltransferase | GTP + H+ + Adenosyl cobinamide phosphate ⇌ PPi + Adenosylcobinamide-GDP | cytosol | 2.7.7.62 | smc04305 | -
Cobalamin synthase | alpha-Ribazole + Adenosylcobinamide-GDP ⇌ GMP + Calomide | cytosol | 2.7.8.26 | smc04215 | -
Nicotinate-nucleotide---dimethylbenzimidazole phosphoribosyltransferase | Nicotinate ribonucleotide + Dimethylbenzimidazole ⇌ H+ + Niacin + alpha-Ribazole 5'-phosphate | cytosol | 2.4.2.21 | smc04214 | -
Alpha-ribazole phosphatase | H2O + alpha-Ribazole 5'-phosphate → Phosphate + H+ + alpha-Ribazole | cytosol | 3.1.3.73 | UnknownC | -
Hydrogenobyrinic acid a,c-diamide cobaltochelatase | H2O + ATP + Co2+ + Hydrogenobyrinate diamide ⇌ ADP + Phosphate + 2 H+ + Cob(II)yrinate diamide | cytosol | 6.6.1.2 | smc04303 and smc00700 and smc00701 and smc04304 | -
Cob(II)yrinic acid a,c-diamide reductase | FMNH2 + 2 Cob(II)yrinate diamide ⇌ FMN + 2 H+ + 2 Cob(I)yrinate diamide | cytosol | 1.16.8.1 | UnknownC | -
Cob(I)yrinic acid a,c-diamide adenosyltransferase | ATP + Cob(I)yrinate diamide ⇌ Triphosphate + Adenosyl cobyrinate diamide | cytosol | 2.5.1.17 | smc04302 | -
adenosylcobyric acid synthase (glutamine-hydrolysing) | 4 H2O + 4 ATP + 4 L-Glutamine + Adenosyl cobyrinate diamide ⇌ 4 ADP + 4 Phosphate + 4 L-Glutamate + 4 H+ + Adenosylcobyric acid | cytosol | 6.3.5.10 | smc04309 | -

Genes: smc03172, smc01766, UnknownC, smc03231, smc03232, smc02794, smc00180, smc04019, smc00450, smc04281, smc04214, smc04284, smc01053, smb20987, smc03191, smc03190, smc03187, smc03194, smc03189, smc03188, smc03192, smc04303, smc00700, smc00701, smc04304, smc04302, smc04309, smc04279, smc04305, smc04215